Transport, ABC system in an organism or community that the file does not name
Subsystem of P2_D9 (Mvgnu/glyclact), a genome-scale metabolic model of an organism or community that the file does not name. It holds 15 reactions and 11 genes.
The model file names no subsystems; reactions are grouped by the subsystem or pathway that their identifiers have in BiGG, VMH, KEGG or MetaCyc, so a group may be only a fragment of its pathway.

1. GABA transport via ABC system  periplasm
   4-Aminobutanoate [periplasm] + ATP [cytosol] + H2O [cytosol] => 4-Aminobutanoate [cytosol] + ADP [cytosol] + H+ [cytosol] + Phosphate [cytosol]
   Genes: EIOIGFPH_00952 and EIOIGFPH_00953 and EIOIGFPH_03739

2. D amino valeric acid transport via ABC system  periplasm
   5-Aminopentanoate [periplasm] + ATP [cytosol] + H2O [cytosol] => 5-Aminopentanoate [cytosol] + ADP [cytosol] + H+ [cytosol] + Phosphate [cytosol]
   Genes: EIOIGFPH_03790 and EIOIGFPH_03791 and EIOIGFPH_03792

3. L Alaninylglutamate  LalaLglu  transport via ABC system  periplasm
   L-alanine-L-glutamate [periplasm] + ATP [cytosol] + H2O [cytosol] => L-alanine-L-glutamate [cytosol] + ADP [cytosol] + H+ [cytosol] + Phosphate [cytosol]
   Genes: EIOIGFPH_04284 and EIOIGFPH_04285 and EIOIGFPH_04561

4. Beta alanyl L alanine transport via ABC system  periplasm
   ATP [cytosol] + Beta alanylL alanine [periplasm] + H2O [cytosol] => ADP [cytosol] + Beta alanylL alanine [cytosol] + H+ [cytosol] + Phosphate [cytosol]
   Genes: EIOIGFPH_04284 and EIOIGFPH_04285 and EIOIGFPH_04561

5. Beta alanyl beta alanine transport via ABC system  periplasm
   ATP [cytosol] + Beta alanyl beta alanine [periplasm] + H2O [cytosol] => ADP [cytosol] + Beta alanyl beta alanine [cytosol] + H+ [cytosol] + Phosphate [cytosol]
   Genes: EIOIGFPH_04284 and EIOIGFPH_04285 and EIOIGFPH_04561

6. Beta alanyl L glycine transport via ABC system  periplasm
   ATP [cytosol] + Beta alanylL glycine [periplasm] + H2O [cytosol] => ADP [cytosol] + Beta alanylL glycine [cytosol] + H+ [cytosol] + Phosphate [cytosol]
   Genes: EIOIGFPH_04284 and EIOIGFPH_04285 and EIOIGFPH_04561

7. Beta alanyl L leucine transport via ABC system  periplasm
   ATP [cytosol] + Beta alanylL leucine [periplasm] + H2O [cytosol] => ADP [cytosol] + Beta alanylL leucine [cytosol] + H+ [cytosol] + Phosphate [cytosol]
   Genes: EIOIGFPH_04284 and EIOIGFPH_04285 and EIOIGFPH_04561

8. Beta alanyl L alanine transport via ABC system  periplasm
   ATP [cytosol] + Beta Alaninamide [periplasm] + H2O [cytosol] => ADP [cytosol] + Beta Alaninamide [cytosol] + H+ [cytosol] + Phosphate [cytosol]
   Genes: EIOIGFPH_04284 and EIOIGFPH_04285 and EIOIGFPH_04561

9. Carnosine transport via ABC system  periplasm
   ATP [cytosol] + L-Carnosine [periplasm] + H2O [cytosol] => ADP [cytosol] + L-Carnosine [cytosol] + H+ [cytosol] + Phosphate [cytosol]
   Genes: EIOIGFPH_04284 and EIOIGFPH_04285 and EIOIGFPH_04561

10. D lysine transport via ABC system  periplasm
   ATP [cytosol] + H2O [cytosol] + D-Lysine [periplasm] => ADP [cytosol] + H+ [cytosol] + D-Lysine [cytosol] + Phosphate [cytosol]
   Genes: EIOIGFPH_01970

11. L Glycinilglycine  Gly Gly  transport via ABC system  periplasm
   ATP [cytosol] + Glycylglycine [periplasm] + H2O [cytosol] => ADP [cytosol] + Glycylglycine [cytosol] + H+ [cytosol] + Phosphate [cytosol]
   Genes: EIOIGFPH_04284 and EIOIGFPH_04285 and EIOIGFPH_04561

12. L leucylleucine  leuleu  transport via ABC system  periplasm
   ATP [cytosol] + H2O [cytosol] + Leucylleucine [periplasm] => ADP [cytosol] + H+ [cytosol] + Leucylleucine [cytosol] + Phosphate [cytosol]
   Genes: EIOIGFPH_04284 and EIOIGFPH_04285 and EIOIGFPH_04561

13. Phenylacetaldehyde transport via ABC system  periplasm
   ATP [cytosol] + H2O [cytosol] + Phenylacetaldehyde [periplasm] => ADP [cytosol] + H+ [cytosol] + Phenylacetaldehyde [cytosol] + Phosphate [cytosol]
   Genes: EIOIGFPH_00229

14. Phenyl ethylamine transport via ABC system  periplasm
   ATP [cytosol] + H2O [cytosol] + Phenethylamine [periplasm] => ADP [cytosol] + H+ [cytosol] + Phenethylamine [cytosol] + Phosphate [cytosol]
   Genes: EIOIGFPH_00229

15. Pentanesulfonate transport via ABC system  periplasm
   ATP [cytosol] + H2O [cytosol] + Pentanesulfonate [periplasm] => ADP [cytosol] + H+ [cytosol] + Pentanesulfonate [cytosol] + Phosphate [cytosol]

Genes: EIOIGFPH_00952, EIOIGFPH_00953, EIOIGFPH_03739, EIOIGFPH_03790, EIOIGFPH_03791, EIOIGFPH_03792, EIOIGFPH_04284, EIOIGFPH_04285, EIOIGFPH_04561, EIOIGFPH_01970, EIOIGFPH_00229